Model Exported from COBRA Toolbox (emilpaulitz/PCM): Calvin-Benson cycle
Organism: an organism or community that the file does not name
52 reactions and 24 genes.

reaction | equation | compartment | EC | gene rule | PMID
R00343: (S)-malate:NADP+ oxidoreductase | Nicotinamide adenine dinucleotide phosphate + Malate -> Nicotinamide adenine dinucleotide phosphate - reduced + Oxaloacetate + H+, proton | chloroplast | 1.1.1.82 | ATJea_5G57070 | -
R00343_REV: (S)-malate:NADP+ oxidoreductase (reversible) | Nicotinamide adenine dinucleotide phosphate - reduced + Oxaloacetate + H+, proton -> Nicotinamide adenine dinucleotide phosphate + Malate | chloroplast | 1.1.1.82 | ATJea_5G57070 | -
R00355_REV_EXP_1: L-Aspartate:2-oxoglutarate aminotransferase (reversible) | Glutamate + Oxaloacetate -> alpha-Ketoglutarate, 2-Oxoglutarate + Aspartate | chloroplast | 2.6.1.1 | ATJea_2G21950 | -
R00355_EXP_1: L-Aspartate:2-oxoglutarate aminotransferase | alpha-Ketoglutarate, 2-Oxoglutarate + Aspartate -> Glutamate + Oxaloacetate | chloroplast | 2.6.1.1 | ATJea_2G21950 | -
R00355_REV_EXP_2: L-Aspartate:2-oxoglutarate aminotransferase (reversible) | Glutamate + Oxaloacetate -> alpha-Ketoglutarate, 2-Oxoglutarate + Aspartate | chloroplast | 2.6.1.1 | ATJea_4G38860 | -
R00355_EXP_2: L-Aspartate:2-oxoglutarate aminotransferase | alpha-Ketoglutarate, 2-Oxoglutarate + Aspartate -> Glutamate + Oxaloacetate | chloroplast | 2.6.1.1 | ATJea_4G38860 | -
R01061_REV_EXP_1: D-glyceraldehyde-3-phosphate:NAD+ oxidoreductase (phosphorylating) (reversible) | Nicotinamide adenine dinucleotide - reduced + H+, proton + 3-Phospho-D-glyceroyl phosphate -> Orthophosphate + Glyceraldehyde 3-phosphate + Nicotinamide adenine dinucleotide | chloroplast | 1.2.1.12 | ATJea_1G25070 | -
R01015: D-glyceraldehyde-3-phosphate aldose-ketose-isomerase | Glyceraldehyde 3-phosphate -> glycerone phosphate | chloroplast | 5.3.1.1 | ATJea_2G21000 | -
R01015_REV: D-glyceraldehyde-3-phosphate aldose-ketose-isomerase (reversible) | glycerone phosphate -> Glyceraldehyde 3-phosphate | chloroplast | 5.3.1.1 | ATJea_2G21000 | -
R01061_EXP_1: D-glyceraldehyde-3-phosphate:NAD+ oxidoreductase (phosphorylating) | Orthophosphate + Glyceraldehyde 3-phosphate + Nicotinamide adenine dinucleotide -> Nicotinamide adenine dinucleotide - reduced + H+, proton + 3-Phospho-D-glyceroyl phosphate | chloroplast | 1.2.1.12 | ATJea_1G25070 | -
R01061_REV_EXP_2: D-glyceraldehyde-3-phosphate:NAD+ oxidoreductase (phosphorylating) (reversible) | Nicotinamide adenine dinucleotide - reduced + H+, proton + 3-Phospho-D-glyceroyl phosphate -> Orthophosphate + Glyceraldehyde 3-phosphate + Nicotinamide adenine dinucleotide | chloroplast | 1.2.1.12 | ATJea_1G71640 | -
R01061_EXP_2: D-glyceraldehyde-3-phosphate:NAD+ oxidoreductase (phosphorylating) | Orthophosphate + Glyceraldehyde 3-phosphate + Nicotinamide adenine dinucleotide -> Nicotinamide adenine dinucleotide - reduced + H+, proton + 3-Phospho-D-glyceroyl phosphate | chloroplast | 1.2.1.12 | ATJea_1G71640 | -
R01063_EXP_1: D-glyceraldehyde-3-phosphate:NADP+ oxidoreductase (phosphorylating) | Nicotinamide adenine dinucleotide phosphate - reduced + H+, proton + 3-Phospho-D-glyceroyl phosphate -> Nicotinamide adenine dinucleotide phosphate + Orthophosphate + Glyceraldehyde 3-phosphate | chloroplast | 1.2.1.13 | ATJea_3G35650 | -
R01067_EXP_1: D-Fructose 6-phosphate:D-glyceraldehyde-3-phosphate glycolaldehyde transferase | D-Fructose 6-phosphate + Glyceraldehyde 3-phosphate -> 2 H+, proton + Xylulose 5-phosphate + Erythrose 4-phosphate | chloroplast | 2.2.1.1 | ATJea_2G44300 | -
R01063_EXP_2: D-glyceraldehyde-3-phosphate:NADP+ oxidoreductase (phosphorylating) | Nicotinamide adenine dinucleotide phosphate - reduced + H+, proton + 3-Phospho-D-glyceroyl phosphate -> Nicotinamide adenine dinucleotide phosphate + Orthophosphate + Glyceraldehyde 3-phosphate | chloroplast | 1.2.1.13 | ATJea_1G21800 and ATJea_1G41980 | -
R01067_EXP_2: D-Fructose 6-phosphate:D-glyceraldehyde-3-phosphate glycolaldehyde transferase | D-Fructose 6-phosphate + Glyceraldehyde 3-phosphate -> 2 H+, proton + Xylulose 5-phosphate + Erythrose 4-phosphate | chloroplast | 2.2.1.1 | ATJea_3G55870 | -
R01063_EXP_3: D-glyceraldehyde-3-phosphate:NADP+ oxidoreductase (phosphorylating) | Nicotinamide adenine dinucleotide phosphate - reduced + H+, proton + 3-Phospho-D-glyceroyl phosphate -> Nicotinamide adenine dinucleotide phosphate + Orthophosphate + Glyceraldehyde 3-phosphate | chloroplast | 1.2.1.13 | ATJea_1G21800 and ATJea_3G35650 | -
R01068_REV_EXP_1: D-fructose-1,6-bisphosphate D-glyceraldehyde-3-phosphate-lyase (glycerone-phosphate-forming) (reversible) | 4 H+, proton + glycerone phosphate + Glyceraldehyde 3-phosphate -> Fructose 1,6-bisphosphate | chloroplast | 4.1.2.13 | ATJea_2G10100 | -
R00762: D-Fructose-1,6-bisphosphate 1-phosphohydrolase | H2O, water + Fructose 1,6-bisphosphate -> Orthophosphate + 2 H+, proton + D-Fructose 6-phosphate | chloroplast | 3.1.3.11 | ATJea_3G49520 | -
R01063_EXP_4: D-glyceraldehyde-3-phosphate:NADP+ oxidoreductase (phosphorylating) | Nicotinamide adenine dinucleotide phosphate - reduced + H+, proton + 3-Phospho-D-glyceroyl phosphate -> Nicotinamide adenine dinucleotide phosphate + Orthophosphate + Glyceraldehyde 3-phosphate | chloroplast | 1.2.1.13 | ATJea_1G41980 and ATJea_3G35650 | -
R01068_REV_EXP_2: D-fructose-1,6-bisphosphate D-glyceraldehyde-3-phosphate-lyase (glycerone-phosphate-forming) (reversible) | 4 H+, proton + glycerone phosphate + Glyceraldehyde 3-phosphate -> Fructose 1,6-bisphosphate | chloroplast | 4.1.2.13 | ATJea_2G21170 | -
R01068_EXP_1: D-fructose-1,6-bisphosphate D-glyceraldehyde-3-phosphate-lyase (glycerone-phosphate-forming) | Fructose 1,6-bisphosphate -> 4 H+, proton + glycerone phosphate + Glyceraldehyde 3-phosphate | chloroplast | 4.1.2.13 | ATJea_2G10100 | -
R01067_REV_EXP_1: D-Fructose 6-phosphate:D-glyceraldehyde-3-phosphate glycolaldehyde transferase (reversible) | 2 H+, proton + Xylulose 5-phosphate + Erythrose 4-phosphate -> D-Fructose 6-phosphate + Glyceraldehyde 3-phosphate | chloroplast | 2.2.1.1 | ATJea_2G44300 | -
R01068_REV_EXP_3: D-fructose-1,6-bisphosphate D-glyceraldehyde-3-phosphate-lyase (glycerone-phosphate-forming) (reversible) | 4 H+, proton + glycerone phosphate + Glyceraldehyde 3-phosphate -> Fructose 1,6-bisphosphate | chloroplast | 4.1.2.13 | ATJea_4G45850 | -
R01068_EXP_2: D-fructose-1,6-bisphosphate D-glyceraldehyde-3-phosphate-lyase (glycerone-phosphate-forming) | Fructose 1,6-bisphosphate -> 4 H+, proton + glycerone phosphate + Glyceraldehyde 3-phosphate | chloroplast | 4.1.2.13 | ATJea_2G21170 | -
R01067_REV_EXP_2: D-Fructose 6-phosphate:D-glyceraldehyde-3-phosphate glycolaldehyde transferase (reversible) | 2 H+, proton + Xylulose 5-phosphate + Erythrose 4-phosphate -> D-Fructose 6-phosphate + Glyceraldehyde 3-phosphate | chloroplast | 2.2.1.1 | ATJea_3G55870 | -
R06861_REV_EXP_1: D-xylulose-5-phosphate:thiamin diphosphate glycolaldehydetransferase; (reversible) | Glyceraldehyde 3-phosphate + alpha,beta-Dihydroxyethyl-TPP -> ThPP, Thiamine pyrophosphate + 2 H+, proton + Xylulose 5-phosphate | chloroplast | 2.2.1.1 | ATJea_2G44300 | -
R06861_EXP_1: D-xylulose-5-phosphate:thiamin diphosphate glycolaldehydetransferase; | ThPP, Thiamine pyrophosphate + 2 H+, proton + Xylulose 5-phosphate -> Glyceraldehyde 3-phosphate + alpha,beta-Dihydroxyethyl-TPP | chloroplast | 2.2.1.1 | ATJea_2G44300 | -
R06861_REV_EXP_2: D-xylulose-5-phosphate:thiamin diphosphate glycolaldehydetransferase; (reversible) | Glyceraldehyde 3-phosphate + alpha,beta-Dihydroxyethyl-TPP -> ThPP, Thiamine pyrophosphate + 2 H+, proton + Xylulose 5-phosphate | chloroplast | 2.2.1.1 | ATJea_3G55870 | -
R06861_EXP_2: D-xylulose-5-phosphate:thiamin diphosphate glycolaldehydetransferase; | ThPP, Thiamine pyrophosphate + 2 H+, proton + Xylulose 5-phosphate -> Glyceraldehyde 3-phosphate + alpha,beta-Dihydroxyethyl-TPP | chloroplast | 2.2.1.1 | ATJea_3G55870 | -
R06863_REV_EXP_1: D-sedoheptulose-7-phosphate:thiamin diphosphate glycolaldehydetransferase (reversible) | D-Ribose 5-phosphate + alpha,beta-Dihydroxyethyl-TPP -> ThPP, Thiamine pyrophosphate + 2 H+, proton + Sedoheptulose 7-phosphate | chloroplast | 2.2.1.1 | ATJea_2G44300 | -
R06863_EXP_1: D-sedoheptulose-7-phosphate:thiamin diphosphate glycolaldehydetransferase | ThPP, Thiamine pyrophosphate + 2 H+, proton + Sedoheptulose 7-phosphate -> D-Ribose 5-phosphate + alpha,beta-Dihydroxyethyl-TPP | chloroplast | 2.2.1.1 | ATJea_2G44300 | -
R01056: D-ribose-5-phosphate aldose-ketose-isomerase | D-Ribose 5-phosphate -> Ribulose 5-phosphate | chloroplast | 5.3.1.6 | ATJea_3G13920 | -
R01056_REV: D-ribose-5-phosphate aldose-ketose-isomerase (reversible) | Ribulose 5-phosphate -> D-Ribose 5-phosphate | chloroplast | 5.3.1.6 | ATJea_3G13920 | -
R06863_REV_EXP_2: D-sedoheptulose-7-phosphate:thiamin diphosphate glycolaldehydetransferase (reversible) | D-Ribose 5-phosphate + alpha,beta-Dihydroxyethyl-TPP -> ThPP, Thiamine pyrophosphate + 2 H+, proton + Sedoheptulose 7-phosphate | chloroplast | 2.2.1.1 | ATJea_3G55870 | -
R06863_EXP_2: D-sedoheptulose-7-phosphate:thiamin diphosphate glycolaldehydetransferase | ThPP, Thiamine pyrophosphate + 2 H+, proton + Sedoheptulose 7-phosphate -> D-Ribose 5-phosphate + alpha,beta-Dihydroxyethyl-TPP | chloroplast | 2.2.1.1 | ATJea_3G55870 | -
Ru5PK_h: Ru5P kinase | Adenosine 5-triphosphate + Ribulose 5-phosphate -> Adenosine 5-diphosphate + H+, proton + Ribulose 1,5-bisphosphate | chloroplast | 2.7.1.19 | ATJea_1G38550 | -
R01512_REV_EXP_1: ATP:3-phospho-D-glycerate 1-phosphotransferase (reversible) | Adenosine 5-diphosphate + 3-Phospho-D-glyceroyl phosphate -> Adenosine 5-triphosphate + 3-Phosphoglycerate | chloroplast | 2.7.2.3 | ATJea_1G50830 | -
R01512_EXP_1: ATP:3-phospho-D-glycerate 1-phosphotransferase | Adenosine 5-triphosphate + 3-Phosphoglycerate -> Adenosine 5-diphosphate + 3-Phospho-D-glyceroyl phosphate | chloroplast | 2.7.2.3 | ATJea_1G50830 | -
R01512_REV_EXP_2: ATP:3-phospho-D-glycerate 1-phosphotransferase (reversible) | Adenosine 5-diphosphate + 3-Phospho-D-glyceroyl phosphate -> Adenosine 5-triphosphate + 3-Phosphoglycerate | chloroplast | 2.7.2.3 | ATJea_3G21640 | -
R01512_EXP_2: ATP:3-phospho-D-glycerate 1-phosphotransferase | Adenosine 5-triphosphate + 3-Phosphoglycerate -> Adenosine 5-diphosphate + 3-Phospho-D-glyceroyl phosphate | chloroplast | 2.7.2.3 | ATJea_3G21640 | -
RBC_h_EXP_1: RuBisCO | H2O, water + Ribulose 1,5-bisphosphate + CO2, carbon dioxide -> 2 H+, proton + 2 3-Phosphoglycerate + rubisco carboxylation/oxygenation constraint | chloroplast | 4.1.1.39 | ATJea_1G59840 and AtCg00490 | -
RBC_h_EXP_2: RuBisCO | H2O, water + Ribulose 1,5-bisphosphate + CO2, carbon dioxide -> 2 H+, proton + 2 3-Phosphoglycerate + rubisco carboxylation/oxygenation constraint | chloroplast | 4.1.1.39 | ATJea_5G38140 and AtCg00490 | -
RBC_h_EXP_3: RuBisCO | H2O, water + Ribulose 1,5-bisphosphate + CO2, carbon dioxide -> 2 H+, proton + 2 3-Phosphoglycerate + rubisco carboxylation/oxygenation constraint | chloroplast | 4.1.1.39 | ATJea_5G38150 and AtCg00490 | -
R01829_REV_EXP_1: sedoheptulose 1,7-bisphosphate D-glyceraldehyde-3-phosphate-lyase (reversible) | glycerone phosphate + Erythrose 4-phosphate -> Sedoheptulose 1,7-bisphosphate | chloroplast | 4.1.2.13 | ATJea_2G10100 | -
R01829_EXP_1: sedoheptulose 1,7-bisphosphate D-glyceraldehyde-3-phosphate-lyase | Sedoheptulose 1,7-bisphosphate -> glycerone phosphate + Erythrose 4-phosphate | chloroplast | 4.1.2.13 | ATJea_2G10100 | -
R01829_REV_EXP_2: sedoheptulose 1,7-bisphosphate D-glyceraldehyde-3-phosphate-lyase (reversible) | glycerone phosphate + Erythrose 4-phosphate -> Sedoheptulose 1,7-bisphosphate | chloroplast | 4.1.2.13 | ATJea_2G21170 | -
R01829_EXP_2: sedoheptulose 1,7-bisphosphate D-glyceraldehyde-3-phosphate-lyase | Sedoheptulose 1,7-bisphosphate -> glycerone phosphate + Erythrose 4-phosphate | chloroplast | 4.1.2.13 | ATJea_2G21170 | -
R01829_REV_EXP_3: sedoheptulose 1,7-bisphosphate D-glyceraldehyde-3-phosphate-lyase (reversible) | glycerone phosphate + Erythrose 4-phosphate -> Sedoheptulose 1,7-bisphosphate | chloroplast | 4.1.2.13 | ATJea_4G45850 | -
R01829_EXP_3: sedoheptulose 1,7-bisphosphate D-glyceraldehyde-3-phosphate-lyase | Sedoheptulose 1,7-bisphosphate -> glycerone phosphate + Erythrose 4-phosphate | chloroplast | 4.1.2.13 | ATJea_4G45850 | -
R01845: Sedoheptulose 1,7-bisphosphate 1-phosphohydrolase | H2O, water + Sedoheptulose 1,7-bisphosphate -> Orthophosphate + Sedoheptulose 7-phosphate | chloroplast | 3.1.3.11, 3.1.3.37 | ATJea_3G51260 | -
R01068_EXP_3: D-fructose-1,6-bisphosphate D-glyceraldehyde-3-phosphate-lyase (glycerone-phosphate-forming) | Fructose 1,6-bisphosphate -> 4 H+, proton + glycerone phosphate + Glyceraldehyde 3-phosphate | chloroplast | 4.1.2.13 | ATJea_4G45850 | -